Degradation of flavonoids - Brevundimonas sp. NIBR11
KEGG pathway bren00946
Organism: Brevundimonas sp. NIBR11 (Prokaryotes > Bacteria > Alphaproteobacteria > Brevundimonas)
The steps and any description are KEGG's general ones. This genome's genes are matched to them by orthology.
Only part of this genome's gene assignments is listed here.
Class: Metabolism > Biosynthesis of other secondary metabolites

## Reactions
Daidzin => Daidzein. Daidzin + H2O <=> Daidzein + beta-D-Glucose (R13051, EC 3.2.1.21). Catalysed by beta-glucosidase: bglA (KKHFBJBL_00997).
Genistin => Genistein. Genistin + H2O <=> Genistein + beta-D-Glucose (R13052, EC 3.2.1.21). Catalysed by beta-glucosidase: bglA.
Isoquercitrin => Quercetin. Isoquercitrin + H2O <=> Quercetin + beta-D-Glucose (R13065, EC 3.2.1.21). Catalysed by beta-glucosidase: bglA.
Naringenin 7-O-beta-D-glucoside => Naringenin. Naringenin 7-O-beta-D-glucoside + H2O <=> Naringenin + beta-D-Glucose (R13081, EC 3.2.1.21). Catalysed by beta-glucosidase: bglA.
